One subsystem of AGORA2 Escherichia coli DEC15A, a genome-scale metabolic model of Escherichia coli DEC15A, version 2.01: 34 reactions and 41 genes.

1. 3-hydroxycinnamate hydroxylase, EC 1.14.13.-
   3-hydroxycinnamic acid + H+ + NADH + O2 -> 2,3-dihydroxicinnamic acid + H2O + NAD+  (cytosol)
   Genes: BC78_RS22110
   MetaNetX MNXR156

2. 2,3-dihydroxycinnamate 1,2-dioxygenase, EC 1.13.11.16
   2,3-dihydroxicinnamic acid + O2 -> H+ + 2-hydroxy-6-ketononatrienedioate  (cytosol)
   Genes: BC78_RS22105
   MetaNetX MNXR1547

3. 2-hydroxy-6-ketononotrienedioate hydrolase, EC 3.7.1.14
   H2O + 2-hydroxy-6-ketononatrienedioate -> Fumarate + H+ + 2-Oxopent-4-enoate  (cytosol)
   Genes: BC78_RS22100
   MetaNetX MNXR79300

4. 2-oxopent-4-enoate hydratase, EC 4.2.1.80
   H2O + 2-Oxopent-4-enoate -> 4-Hydroxy-2-oxopentanoate  (cytosol)
   Genes: WP_000160724.1 or BC78_RS22095
   MetaNetX MNXR69594

5. 4-hydroxy-2-oxopentanoate aldolase, EC 4.1.3.39
   4-Hydroxy-2-oxopentanoate -> Acetaldehyde + Pyruvate  (cytosol)
   Genes: (WP_001013499.1 or BC78_RS22085) or (BC78_RS22085 or WP_001013499.1)
   MetaNetX MNXR2997

6. 3-(3-hydroxy-phenyl)propionate hydroxylase, EC 1.14.13.-
   3-(3-hydroxy-phenyl)propionate + H+ + NADH + O2 -> 3-(2,3-Dihydroxyphenyl)propanoate + H2O + NAD+  (cytosol)
   Genes: BC78_RS22110
   MetaNetX MNXR162

7. 2,3-dihydroxypheylpropionate 1,2-dioxygenase, EC 1.13.11.16
   3-(2,3-Dihydroxyphenyl)propanoate + O2 -> H+ + 2-Hydroxy-6-oxonona-2,4-diene-1,9-dioate  (cytosol)
   Genes: BC78_RS22105
   MetaNetX MNXR75896

8. 2-hydroxy-6-ketonona-2,4-dienedioic acid hydrolase, EC 3.7.1.-
   H2O + 2-Hydroxy-6-oxonona-2,4-diene-1,9-dioate -> H+ + 2-Oxopent-4-enoate + Succinate  (cytosol)
   Genes: BC78_RS22100
   MetaNetX MNXR71753

9. Cinnamate dioxygenase, EC 1.14.12.19, 1.14.12.-
   trans-Cinnamate + H+ + NADH + O2 -> cis-3-(3-carboxyethenyl)-3,5-cyclohexadiene-1,2-diol + NAD+  (cytosol)
   Genes: BC78_RS09530 or BC78_RS09525
   MetaNetX MNXR1169

10. 2,3-dihydroxycinnamate dehydrogenase, EC 1.3.1.87
   cis-3-(3-carboxyethenyl)-3,5-cyclohexadiene-1,2-diol + NAD+ -> 2,3-dihydroxicinnamic acid + H+ + NADH  (cytosol)
   Genes: BC78_RS09515
   MetaNetX MNXR1546

11. 3-deoxy-D-arabino-heptulosonate 7-phosphate synthetase, EC 4.1.2.15
   D-Erythrose 4-phosphate + H2O + Phosphoenolpyruvate -> 2-Dehydro-3-deoxy-D-arabino-heptonate 7-phosphate + phosphate  (cytosol)
   Genes: (BC78_RS20290 or BC78_RS09235 or BC78_RS14155) and unknown genes
   MetaNetX MNXR1486

12. 3-dehydroquinate synthase, EC 4.2.3.4
   2-Dehydro-3-deoxy-D-arabino-heptonate 7-phosphate -> 3-Dehydroquinate + phosphate  (cytosol)
   Genes: BC78_RS05465 or WP_000439850.1
   MetaNetX MNXR1594

13. 3-dehydroquinate dehydratase, irreversible, EC 4.2.1.10
   3-Dehydroquinate -> 3-Dehydroshikimate + H2O  (cytosol)
   Genes: BC78_RS14220
   MetaNetX MNXR55233

14. shikimate dehydrogenase, EC 1.1.1.25
   3-Dehydroshikimate + H+ + NADPH <-> NADP+ + Shikimate  (cytosol)
   Genes: BC78_RS05915 or BC78_RS14225 or WP_000451211.1 or WP_000383497.1
   MetaNetX MNXR55917

15. shikimate:NAD+ 3-oxidoreductase
   NAD+ + Shikimate <-> 3-Dehydroshikimate + H+ + NADH  (cytosol)
   Genes: WP_000383497.1

16. shikimate kinase, EC 2.7.1.71
   ATP + Shikimate -> ADP + H+ + Shikimate 5-phosphate  (cytosol)
   Genes: 868206.3.4053_1.peg
   MetaNetX MNXR4842

17. 3-phosphoshikimate 1-carboxyvinyltransferase, EC 2.5.1.19
   Phosphoenolpyruvate + Shikimate 5-phosphate <-> 5-O-(1-Carboxyvinyl)-3-phosphoshikimate + phosphate  (cytosol)
   Genes: 868206.3.948_6.peg
   MetaNetX MNXR4464

18. chorismate synthase, EC 4.2.3.5
   5-O-(1-Carboxyvinyl)-3-phosphoshikimate -> chorismate + phosphate  (cytosol)
   Genes: 868206.3.2964_9.peg
   MetaNetX MNXR1160

19. chorismate mutase, EC 5.4.99.5
   chorismate -> Prephenate  (cytosol)
   Genes: 868206.3.3247_10_13.peg or 868206.3.3248_10_23.peg or 868206.3.467_10.peg
   MetaNetX MNXR1159

20. L-arogenate aminotransferase
   L-Arogenate + 2-Oxoglutarate <-> L-glutamate + Prephenate  (cytosol)
   Genes: WP_001297164.1 or BC78_RS06945

21. Phenylalanine Transaminase, EC 2.6.1.1, 2.6.1.42, 2.6.1.5, 2.6.1.57, 2.6.1.58, 2.6.1.9
   2-Oxoglutarate + L-phenylalanine <-> L-glutamate + keto-phenylpyruvate  (cytosol)
   Genes: 868206.3.1472_21.peg or 868206.3.1801_21.peg or 868206.3.2665_20.peg or 868206.3.4898_16.peg or 868206.3.5165_21.peg or 868206.3.968_21.peg
   Rhea 25155; KEGG R00694; MetaNetX MNXR102631

22. Phenylpyruvate:Oxygen Oxidoreductase (Hydroxylating, Decarboxylating), EC 1.13.11.27
   O2 + keto-phenylpyruvate -> 2-Hydroxyphenylacetate + CO2  (cytosol)
   Genes: BC78_RS00860 or BC78_RS00860
   Rhea 31110; KEGG R01372; MetaNetX MNXR103126

23. L-arogenate:2-oxoglutarate aminotransferase, EC 2.6.1.57
   L-Arogenate + Oxaloacetate <-> L-aspartate + Prephenate  (cytosol)
   Genes: 868206.3.1472_21.peg or 868206.3.1801_21.peg or 868206.3.2665_20.peg or 868206.3.4898_16.peg or 868206.3.5165_21.peg or 868206.3.968_21.peg
   MetaNetX MNXR8691

24. prephenate dehydratase, EC 4.2.1.51
   H+ + Prephenate -> CO2 + H2O + keto-phenylpyruvate  (cytosol)
   Genes: 868206.3.3247_10_13.peg
   MetaNetX MNXR4404

25. L-quinate:NADP+ 3-oxidoreductase
   NADP+ + Quinate <-> 3-Dehydroquinate + H+ + NADPH  (cytosol)
   Genes: WP_000383497.1

26. Quinate:NAD+ 5-oxidoreductase
   NAD+ + Quinate <-> 3-Dehydroquinate + H+ + NADH  (cytosol)
   Genes: WP_000383497.1

27. Melilotate 3-monooxygenase, EC 1.14.13.4
   H+ + Melilotate + NADH + O2 -> 3-(2,3-Dihydroxyphenyl)propanoate + H2O + NAD+  (cytosol)
   Genes: BC78_RS22110
   MetaNetX MNXR7422

28. L-Phenylalanine Carboxy-Lyase, EC 4.1.1.28, 4.1.1.53
   H+ + L-phenylalanine -> CO2 + 2-phenylethanamine  (cytosol)
   Genes: WP_001005579.1 or BC78_RS02110
   Rhea 19720; KEGG R00699; MetaNetX MNXR102650

29. Phenylpropanoate Dioxygenase, EC 1.14.12.19
   H+ + NADH + O2 + Phenylpropanoate -> cis-3-(3-carboxyethyl)-3,5-cyclohexadiene-1,2-diol + NAD+  (cytosol)
   Genes: BC78_RS09530 or BC78_RS09525 or (BC78_RS09510 and BC78_RS09520)
   MetaNetX MNXR4410

30. 2,3-dihydroxyphenylpropionate dehydrogenase, EC 1.3.1.87
   cis-3-(3-carboxyethyl)-3,5-cyclohexadiene-1,2-diol + NAD+ -> 3-(2,3-Dihydroxyphenyl)propanoate + H+ + NADH  (cytosol)
   Genes: BC78_RS09515
   MetaNetX MNXR1582

31. Phenylacetaldehyde:NAD+ Oxidoreductase Phenylalanine Metabolism Styrene Degradation, EC 1.2.1.5
   H2O + NAD+ + phenylacetaldehyde -> 2 H+ + NADH + phenylacetate  (cytosol)
   Genes: BC78_RS16010
   MetaNetX MNXR652

32. Phenylacetate Coenzyme A Ligase, EC 6.2.1.30
   ATP + CoA + phenylacetate -> AMP + phenylacetyl-CoA(4-) + Diphosphate  (cytosol)
   Genes: BC78_RS15945
   Rhea 20959; KEGG R02539; MetaNetX MNXR102315

33. predicted multicomponent oxygenase/reductase subunit for phenylacetic acid degradation, EC 1.14.13.149
   H2O + O2 + phenylacetyl-CoA(4-) -> cis-dihydrodiol derivative of phenylacetyl-CoA  (cytosol)

34. Beta-ketoadipyl-CoA thiolase, EC 2.3.1.16
   CoA + cis-dihydrodiol derivative of phenylacetyl-CoA + H2O -> Acetyl-CoA + 3-hydroxyadipyl-CoA  (cytosol)

Genes: BC78_RS22110, 868206.3.3247_10_13.peg, 868206.3.3248_10_23.peg, 868206.3.467_10.peg, 868206.3.2964_9.peg, BC78_RS09530, BC78_RS09525, BC78_RS20290, BC78_RS09235, BC78_RS14155, BC78_RS09515, BC78_RS22105, BC78_RS05465, WP_000439850.1, BC78_RS14220, BC78_RS22100, WP_001013499.1, BC78_RS22085, WP_001297164.1, BC78_RS06945, 868206.3.1472_21.peg, 868206.3.1801_21.peg, 868206.3.2665_20.peg, 868206.3.4898_16.peg, 868206.3.5165_21.peg, 868206.3.968_21.peg, WP_000160724.1, BC78_RS22095, BC78_RS15945, WP_001005579.1, BC78_RS02110, BC78_RS00860, BC78_RS09510, BC78_RS09520, 868206.3.948_6.peg, WP_000383497.1, BC78_RS05915, BC78_RS14225, WP_000451211.1, 868206.3.4053_1.peg, BC78_RS16010

Subsystem: Phenylalanine metabolism